Cell wall biosynthesis in Shigella flexneri CDC 796 83
Subsystem of AGORA2 Shigella flexneri CDC 796 83, a genome-scale metabolic model of Shigella flexneri CDC 796 83, version 2.01. It holds 36 reactions and 25 genes.

1. Ethanolamine ammonia-lyase (ETHAAL), EC 4.3.1.7
   Ethanolamine -> Acetaldehyde + Ammonium  (cytosol)
   Genes: SGF_RS0123250 or SGF_RS09610

2. glucosamine-1-phosphate N-acetyltransferase (G1PACT), EC 2.3.1.157
   Acetyl-CoA + D-Glucosamine 1-phosphate -> N-Acetyl-D-glucosamine 1-phosphate + CoA + H+  (cytosol)
   Genes: 945360.3.1513_5_4.peg

3. glutamine synthetase (uaaAgld) (GLNSP1), EC 6.3.1.2
   ATP + Ammonium + Undecaprenyl-diphospho-N-acetylmuramoyl-(N-acetylglucosamine)-L-alanyl-D-glutamyl-L-lysyl-D-alanyl-D-alanine -> ADP + H+ + phosphate + Undecaprenyl-diphospho-N-acetylmuramoyl-(N-acetylglucosamine)-L-alanyl-D-glutaminyl-L-lysyl-D-alanyl-D-alanine  (cytosol)
   Genes: SGF_RS11115

4. Hexadecanoyl(palmitoyl)-glycerol-3-phosphate O-acyltransferase (HDG3PACT)
   Glycerol 3-phosphate + fa6coa,Iso-C16:0 CoA Isohexadecanoyl-CoA <-> 1-hexadecanoyl-sn-glycerol 3-phosphate + CoA  (cytosol)
   Genes: SGF_RS19605 or (SGF_RS18070 and SGF_RS17480)

5. phosphoglucosamine mutase (PGAMT), EC 5.4.2.10
   D-Glucosamine 1-phosphate <-> D-Glucosamine 6-phosphate  (cytosol)
   Genes: 945360.3.1117_3.peg

6. Stearoyl-glycerol-3-phosphate O-acyltransferase (SGAT)
   Glycerol 3-phosphate + Stearoyl-CoA (n-C18:0CoA) -> 1-octadecanoyl-sn-glycerol 3-phosphate + CoA  (cytosol)
   Genes: SGF_RS19605 or (SGF_RS17480 and SGF_RS18070)

7. Tetradecanoyl-CoA(myristoyl)-glycerol-3-phosphate O-acyltransferase (TDG3PACT)
   Glycerol 3-phosphate + Tetradecanoyl-CoA (n-C14:0CoA) <-> 1-tetradecanoyl-sn-glycerol 3-phosphate + CoA  (cytosol)
   Genes: SGF_RS19605 or (SGF_RS18070 and SGF_RS17480)

8. dTDP-4-amino-4,6-dideoxy-D-glucose transaminase (TDPAGTA), EC 2.6.1.59
   dTDP-4-dehydro-6-deoxy-alpha-D-glucose(2-) + L-glutamate -> 2-Oxoglutarate + dTDP-4-amino-4,6-dideoxy-D-galactose  (cytosol)
   Genes: SGF_RS10910

9. dTDP-4-amino-4,6-dideoxy-D-glucose acetyltransferase (TDPADGAT), EC 2.3.1.210
   Acetyl-CoA + dTDP-4-amino-4,6-dideoxy-D-galactose -> CoA + dTDP-4-acetamido-4,6-dideoxy-D-galactose + H+  (cytosol)
   Genes: SGF_RS10915

10. DTDP-4-Dehydrorhamnose 3, 5-Epimerase (TDPDRE), EC 5.1.3.13
   dTDP-4-dehydro-6-deoxy-alpha-D-glucose(2-) -> dTDP-4-dehydro-6-deoxy-L-mannose(2-)  (cytosol)
   Genes: SGF_RS12350

11. myristoyl-lipoteichoic acid synthesis (n=24), linked, N-acetylglucosamine substituted (TECA5S140), EC 2.7.8.-
   Myristoyllipoteichoic acid (n=24), linked, unsubstituted + 24 UDP-N-acetyl-alpha-D-glucosamine(2-) <-> 24 H+ + Myristoyllipoteichoic acid (n=24), linked, N-acetyl-D-glucosamine + 24 UDP  (cytosol)
   Genes: SGF_RS10945

12. palmitoyl-lipoteichoic acid synthesis (n=24), linked, N-acetylglucosamine substituted (TECA5S160), EC 2.7.8.-
   Palmitoyllipoteichoic acid (n=24), linked, unsubstituted + 24 UDP-N-acetyl-alpha-D-glucosamine(2-) <-> 24 H+ + Palmitoyllipoteichoic acid (n=24), linked, N-acetyl-D-glucosamine + 24 UDP  (cytosol)
   Genes: SGF_RS10945

13. stearoyl-lipoteichoic acid synthesis (n=24), linked, N-acetylglucosamine substituted (TECA5S180), EC 2.7.8.-
   Stearoyllipoteichoic acid (n=24), linked, unsubstituted + 24 UDP-N-acetyl-alpha-D-glucosamine(2-) <-> 24 H+ + Stearoyllipoteichoic acid (n=24), linked, N-acetyl-D-glucosamine + 24 UDP  (cytosol)
   Genes: SGF_RS10945

14. anteisopentadecanoyl-lipoteichoic acid synthesis (n=24), linked, N-acetylglucosamine substituted (TECA5SAI15), EC 2.7.8.-
   Anteisopentadecanoyllipoteichoic acid (n=24), linked, unsubstituted + 24 UDP-N-acetyl-alpha-D-glucosamine(2-) <-> Anteisopentadecanoyllipoteichoic acid (n=24), linked, N-acetyl-D-glucosamine + 24 H+ + 24 UDP  (cytosol)
   Genes: SGF_RS10945

15. anteisoheptadecanoyl-lipoteichoic acid synthesis (n=24), linked, N-acetylglucosamine substituted (TECA5SAI17), EC 2.7.8.-
   Anteisoheptadecanoyllipoteichoic acid (n=24), linked, unsubstituted + 24 UDP-N-acetyl-alpha-D-glucosamine(2-) <-> Anteisoheptadecanoyllipoteichoic acid (n=24), linked, N-acetyl-D-glucosamine + 24 H+ + 24 UDP  (cytosol)
   Genes: SGF_RS10945

16. isotetradecanoyl-lipoteichoic acid synthesis (n=24), linked, N-acetylglucosamine substituted (TECA5SI14), EC 2.7.8.-
   Isotetradecanoyllipoteichoic acid (n=24), linked, unsubstituted + 24 UDP-N-acetyl-alpha-D-glucosamine(2-) <-> 24 H+ + Isotetradecanoyllipoteichoic acid (n=24), linked, N-acetyl-D-glucosamine + 24 UDP  (cytosol)
   Genes: SGF_RS10945

17. isopentadecanoyl-lipoteichoic acid synthesis (n=24), linked, N-acetylglucosamine substituted (TECA5SI15), EC 2.7.8.-
   Isopentadecanoyllipoteichoic acid (n=24), linked, unsubstituted + 24 UDP-N-acetyl-alpha-D-glucosamine(2-) <-> 24 H+ + Isopentadecanoyllipoteichoic acid (n=24), linked, N-acetyl-D-glucosamine + 24 UDP  (cytosol)
   Genes: SGF_RS10945

18. isohexadecanoyl-lipoteichoic acid synthesis (n=24), linked, N-acetylglucosamine substituted (TECA5SI16), EC 2.7.8.-
   Isohexadecanoyllipoteichoic acid (n=24), linked, unsubstituted + 24 UDP-N-acetyl-alpha-D-glucosamine(2-) <-> 24 H+ + Isohexadecanoyllipoteichoic acid (n=24), linked, N-acetyl-D-glucosamine + 24 UDP  (cytosol)
   Genes: SGF_RS10945

19. isoheptadecanoyl-lipoteichoic acid synthesis (n=24), linked, N-acetylglucosamine substituted (TECA5SI17), EC 2.7.8.-
   Isoheptadecanoyllipoteichoic acid (n=24), linked, unsubstituted + 24 UDP-N-acetyl-alpha-D-glucosamine(2-) <-> 24 H+ + Isoheptadecanoyllipoteichoic acid (n=24), linked, N-acetyl-D-glucosamine + 24 UDP  (cytosol)
   Genes: SGF_RS10945

20. teichuronic acid n=45 unlinked GalNAc-GlcA repeated (TEICH45)
   45 UDP-N-acetyl-D-galactosamine(2-) + 45 UDP-D-glucuronate <-> 45 H+ + teichuronic acid (GlcA + GalNac, 45 repeating unit) + 45 UDP + 45 UMP  (cytosol)
   Genes: unknown gene and SGF_RS12355 and unknown gene and SGF_RS12370 and unknown genes

21. UDP-N-acetylenolpyruvoylglucosamine reductase (UAPGR), EC 1.1.1.158
   H+ + NADPH + UDP-N-acetyl-3-O-(1-carboxyvinyl)-D-glucosamine -> NADP+ + UDP-N-acetylmuramate  (cytosol)
   Genes: SGF_RS13005

22. UDP-N-acetylmuramoyl-L-alanine synthetase (UAMAS), EC 6.3.2.8
   L-alanine + ATP + UDP-N-acetylmuramate -> ADP + H+ + phosphate + UDP-N-acetylmuramoyl-L-alanine  (cytosol)
   Genes: SGF_RS03530

23. UDP-N-acetylmuramoyl-L-alanyl-D-glutamate synthetase (UAMAGS), EC 6.3.2.9
   ATP + D-Glutamate + UDP-N-acetylmuramoyl-L-alanine -> ADP + H+ + phosphate + UDP-N-acetylmuramoyl-L-alanyl-D-glutamate  (cytosol)
   Genes: SGF_RS03515

24. UDP-N-acetylmuramoyl-L-alanyl-D-glutamyl-meso-2,6-diaminopimelate synthetase (UAAGDS), EC 6.3.2.13
   meso-2,6-Diaminoheptanedioate + ATP + UDP-N-acetylmuramoyl-L-alanyl-D-glutamate -> ADP + H+ + phosphate + UDP-N-acetylmuramoyl-L-alanyl-D-gamma-glutamyl-meso-2,6-diaminopimelate  (cytosol)
   Genes: SGF_RS03500

25. UDP-N-acetylmuramoyl-L-alanyl-D-glutamyl-meso-2,6-diaminopimeloyl-D-alanyl-D-alanine synthetase (UGMDDS), EC 6.3.2.15
   D-Alanyl-D-alanine + ATP + UDP-N-acetylmuramoyl-L-alanyl-D-gamma-glutamyl-meso-2,6-diaminopimelate -> ADP + H+ + phosphate + UDP-N-acetylmuramoyl-L-alanyl-D-glutamyl-meso-2,6-diaminopimeloyl-D-alanyl-D-alanine  (cytosol)

26. phospho-N-acetylmuramoyl-pentapeptide-transferase (meso-2,6-diaminopimelate) (PAPPT3), EC 2.7.8.13
   Undecaprenyl phosphate + UDP-N-acetylmuramoyl-L-alanyl-D-glutamyl-meso-2,6-diaminopimeloyl-D-alanyl-D-alanine -> Undecaprenyl-diphospho-N-acetylmuramoyl-L-alanyl-D-glutamyl-meso-2,6-diaminopimeloyl-D-alanyl-D-alanine + UMP  (cytosol)
   Genes: SGF_RS03510

27. UDP-N-acetylglucosamine-N-acetylmuramyl-(pentapeptide)pyrophosphoryl-undecaprenol N-acetylglucosamine transferase (UAGPT3), EC 2.4.1.227
   UDP-N-acetyl-alpha-D-glucosamine(2-) + Undecaprenyl-diphospho-N-acetylmuramoyl-L-alanyl-D-glutamyl-meso-2,6-diaminopimeloyl-D-alanyl-D-alanine -> H+ + Undecaprenyl-diphospho-N-acetylmuramoyl-(N-acetylglucosamine)-L-ala-D-glu-meso-2,6-diaminopimeloyl-D-ala-D-ala + UDP  (cytosol)
   Genes: SGF_RS03525

28. glutamine synthetase (uaagmda) (GLNSP3), EC 6.3.1.2
   ATP + Ammonium + Undecaprenyl-diphospho-N-acetylmuramoyl-(N-acetylglucosamine)-L-ala-D-glu-meso-2,6-diaminopimeloyl-D-ala-D-ala -> ADP + H+ + phosphate + Undecaprenyl-diphospho-N-acetylmuramoyl-(N-acetylglucosamine)-L-alanyl-D-glutaminyl-meso-2,6-diaminopimeloyl-D-alanyl-D-alanine  (cytosol)
   Genes: SGF_RS11115

29. Peptidoglycan subunit synthesis (PEPGLY)
   Peptidoglycan polymer (n-1 subunits) + H+ + Undecaprenyl-diphospho-N-acetylmuramoyl-(N-acetylglucosamine)-L-ala-D-glu-meso-2,6-diaminopimeloyl-D-ala-D-ala -> Peptidoglycan polymer (n subunits) + CO2 + Undecaprenyl diphosphate  (cytosol)
   Genes: SGF_RS15890 or SGF_RS16520

30. undecaprenyl-diphosphatase (UDCPDP), EC 3.6.1.27
   H2O + Undecaprenyl diphosphate -> H+ + phosphate + Undecaprenyl phosphate  (cytosol)
   Genes: SGF_RS18080

31. UDP-N-acetylglucosamine:undecaprenylphosphate N-acetylglucosamine -1-phosphate transferase (ACGAMT), EC 2.7.8.33
   UDP-N-acetyl-alpha-D-glucosamine(2-) + Undecaprenyl phosphate -> UMP + Undecaprenyl diphospho N-acetyl-glucosamine  (cytosol)
   Genes: SGF_RS10945

32. phospho-N-acetylmuramoyl-pentapeptide-transferase (gamma-glutamate) (PAPPT2), EC 2.7.8.13
   UDP-N-acetylmuramoyl-L-alanyl-gamma-D-glutamyl-L-lysyl-D-alanyl-D-alanine + Undecaprenyl phosphate -> Undecaprenyl-diphospho-N-acetylmuramoyl-L-alanyl-gamma-D-glutamyl-L-lysyl-D-alanyl-D-alanine + UMP  (cytosol)
   Genes: SGF_RS03510

33. UDP-N-acetylglucosamine-N-acetylmuramyl-(pentapeptide)pyrophosphoryl-undecaprenol N-acetylglucosamine transferase (UAGPT2), EC 2.4.1.227
   Undecaprenyl-diphospho-N-acetylmuramoyl-L-alanyl-gamma-D-glutamyl-L-lysyl-D-alanyl-D-alanine + UDP-N-acetyl-alpha-D-glucosamine(2-) -> H+ + Undecaprenyl-diphospho-N-acetylmuramoyl-(N-acetylglucosamine)-L-alanyl-gamma-D-glutamyl-L-lysyl-D-alanyl-D-alanine + UDP  (cytosol)
   Genes: SGF_RS03525

34. glutamine synthetase (uaaGgla) (GLNSP2), EC 6.3.1.2
   ATP + Ammonium + Undecaprenyl-diphospho-N-acetylmuramoyl-(N-acetylglucosamine)-L-alanyl-gamma-D-glutamyl-L-lysyl-D-alanyl-D-alanine -> ADP + H+ + phosphate + Undecaprenyl-diphospho-N-acetylmuramoyl-(N-acetylglucosamine)-L-alanyl-D-isoglutaminyl-L-lysyl-D-alanyl-D-alanine  (cytosol)
   Genes: SGF_RS11115

35. Undecaprenyl diphosphate synthase (UDCPDPS), EC 2.5.1.31
   Farnesyl diphosphate + 8 Isopentenyl diphosphate -> 8 Diphosphate + Undecaprenyl diphosphate  (cytosol)
   Genes: SGF_RS15775

36. URFGTT, EC 2.1.1.-
   2-Octaprenyl-6-methoxy-1,4-benzoquinone + S-Adenosyl-L-methionine -> 2-Octaprenyl-3-methyl-6-methoxy-1,4-benzoquinone + S-Adenosyl-L-homocysteine + H+  (cytosol)
   Genes: 945360.3.1590_13.peg